Transport, Inner Membrane in an organism or community that the file does not name (part 1 of 2)
Subsystem of SRR9220442.asm1 (Gibbons-Lab/2021_microbiome_course_data), a genome-scale metabolic model of an organism or community that the file does not name. It holds 200 reactions and 96 genes.
The model file names no subsystems; reactions are grouped by the subsystem or pathway that their identifiers have in BiGG, VMH, KEGG or MetaCyc, so a group may be only a fragment of its pathway.

1. 1,2 diacylglycerol transport via flipping (periplasm to cytoplasm, n-C14:0) (12DGR140tipp)
   1,2-Diacyl-sn-glycerol (ditetradecanoyl, n-C14:0) [periplasm] → 1,2-Diacyl-sn-glycerol (ditetradecanoyl, n-C14:0) [cytosol]

2. 1,2 diacylglycerol transport via flipping (periplasm to cytoplasm, n-C14:1) (12DGR141tipp)
   1,2-Diacyl-sn-glycerol (ditetradec-7-enoyl, n-C14:1) [periplasm] → 1,2-Diacyl-sn-glycerol (ditetradec-7-enoyl, n-C14:1) [cytosol]

3. 1,2 diacylglycerol transport via flipping (periplasm to cytoplasm, n-C16:0) (12DGR160tipp)
   1,2-Diacyl-sn-glycerol (dihexadecanoyl, n-C16:0) [periplasm] → 1,2-Diacyl-sn-glycerol (dihexadecanoyl, n-C16:0) [cytosol]

4. 1,2 diacylglycerol transport via flipping (periplasm to cytoplasm, n-C16:1) (12DGR161tipp)
   1,2-Diacyl-sn-glycerol (dihexadec-9-enoyl, n-C16:1) [periplasm] → 1,2-Diacyl-sn-glycerol (dihexadec-9-enoyl, n-C16:1) [cytosol]

5. 1,2 diacylglycerol transport via flipping (periplasm to cytoplasm, n-C18:0) (12DGR180tipp)
   1,2-Diacyl-sn-glycerol (dioctadecanoyl, n-C18:0) [periplasm] → 1,2-Diacyl-sn-glycerol (dioctadecanoyl, n-C18:0) [cytosol]

6. 1,2 diacylglycerol transport via flipping (periplasm to cytoplasm, n-C18:1) (12DGR181tipp)
   1,2-Diacyl-sn-glycerol (dioctadec-11-enoyl, n-C18:1) [periplasm] → 1,2-Diacyl-sn-glycerol (dioctadec-11-enoyl, n-C18:1) [cytosol]

7. 2 5 diketo D gluconate transport via proton symport  reversible  periplasm (25DKGLCNt2rpp)
   2,5-diketo-D-gluconate [periplasm] + H+ [periplasm] → 2,5-diketo-D-gluconate [cytosol] + H+ [cytosol]

8. 2-Acyl-sn-glycero-3-phosphoethanolamine (n-C12:0) transporter via facilitated diffusion (periplasm) (2AGPE120tipp)
   2-Acyl-sn-glycero-3-phosphoethanolamine (n-C12:0) [periplasm] → 2-Acyl-sn-glycero-3-phosphoethanolamine (n-C12:0) [cytosol]

9. 2-Acyl-sn-glycero-3-phosphoethanolamine (n-C14:0) transporter via facilitated diffusion (periplasm) (2AGPE140tipp)
   2-Acyl-sn-glycero-3-phosphoethanolamine (n-C14:0) [periplasm] → 2-Acyl-sn-glycero-3-phosphoethanolamine (n-C14:0) [cytosol]

10. 2-Acyl-sn-glycero-3-phosphoethanolamine (n-C14:1) transporter via facilitated diffusion (periplasm) (2AGPE141tipp)
   2-Acyl-sn-glycero-3-phosphoethanolamine (n-C14:1) [periplasm] → 2-Acyl-sn-glycero-3-phosphoethanolamine (n-C14:1) [cytosol]

11. 2-Acyl-sn-glycero-3-phosphoethanolamine (n-C16:0) transporter via facilitated diffusion (periplasm) (2AGPE160tipp)
   2-Acyl-sn-glycero-3-phosphoethanolamine (n-C16:0) [periplasm] → 2-Acyl-sn-glycero-3-phosphoethanolamine (n-C16:0) [cytosol]

12. 2-Acyl-sn-glycero-3-phosphoethanolamine (n-C16:1) transporter via facilitated diffusion (periplasm) (2AGPE161tipp)
   2-Acyl-sn-glycero-3-phosphoethanolamine (n-C16:1) [periplasm] → 2-Acyl-sn-glycero-3-phosphoethanolamine (n-C16:1) [cytosol]

13. 2-Acyl-sn-glycero-3-phosphoethanolamine (n-C18:0) transporter via facilitated diffusion (periplasm) (2AGPE180tipp)
   2-Acyl-sn-glycero-3-phosphoethanolamine (n-C18:0) [periplasm] → 2-Acyl-sn-glycero-3-phosphoethanolamine (n-C18:0) [cytosol]

14. 2-Acyl-sn-glycero-3-phosphoethanolamine (n-C18:1) transporter via facilitated diffusion (periplasm) (2AGPE181tipp)
   2-Acyl-sn-glycero-3-phosphoethanolamine (n-C18:1) [periplasm] → 2-Acyl-sn-glycero-3-phosphoethanolamine (n-C18:1) [cytosol]

15. 2-Acyl-sn-glycero-3-phosphoglycerol (n-C12:0) transporter via facilitated diffusion (periplasm) (2AGPG120tipp)
   2-Acyl-sn-glycero-3-phosphoglycerol (n-C12:0) [periplasm] → 2-Acyl-sn-glycero-3-phosphoglycerol (n-C12:0) [cytosol]

16. 2-Acyl-sn-glycero-3-phosphoglycerol (n-C14:0) transporter via facilitated diffusion (periplasm) (2AGPG140tipp)
   2-Acyl-sn-glycero-3-phosphoglycerol (n-C14:0) [periplasm] → 2-Acyl-sn-glycero-3-phosphoglycerol (n-C14:0) [cytosol]

17. 2-Acyl-sn-glycero-3-phosphoglycerol (n-C14:1) transporter via facilitated diffusion (periplasm) (2AGPG141tipp)
   2-Acyl-sn-glycero-3-phosphoglycerol (n-C14:1) [periplasm] → 2-Acyl-sn-glycero-3-phosphoglycerol (n-C14:1) [cytosol]

18. 2-Acyl-sn-glycero-3-phosphoglycerol (n-C16:0) transporter via facilitated diffusion (periplasm) (2AGPG160tipp)
   2-Acyl-sn-glycero-3-phosphoglycerol (n-C16:0) [periplasm] → 2-Acyl-sn-glycero-3-phosphoglycerol (n-C16:0) [cytosol]

19. 2-Acyl-sn-glycero-3-phosphoglycerol (n-C16:1) transporter via facilitated diffusion (periplasm) (2AGPG161tipp)
   2-Acyl-sn-glycero-3-phosphoglycerol (n-C16:1) [periplasm] → 2-Acyl-sn-glycero-3-phosphoglycerol (n-C16:1) [cytosol]

20. 2-Acyl-sn-glycero-3-phosphoglycerol (n-C18:0) transporter via facilitated diffusion (periplasm) (2AGPG180tipp)
   2-Acyl-sn-glycero-3-phosphoglycerol (n-C18:0) [periplasm] → 2-Acyl-sn-glycero-3-phosphoglycerol (n-C18:0) [cytosol]

21. 2-Acyl-sn-glycero-3-phosphoglycerol (n-C18:1) transporter via facilitated diffusion (periplasm) (2AGPG181tipp)
   2-Acyl-sn-glycero-3-phosphoglycerol (n-C18:1) [periplasm] → 2-Acyl-sn-glycero-3-phosphoglycerol (n-C18:1) [cytosol]

22. 3OXOADPt LPAREN pp RPAREN (3OXOADPt_pp)
   3-Oxoadipate [periplasm] + H+ [periplasm] → 3-Oxoadipate [cytosol] + H+ [cytosol]
   Genes: k141_17_121

23. 3,4DHBZ1t LPAREN pp RPAREN (3_4DHBZ1t_pp)
   3,4-Dihydroxybenzoate [periplasm] + H+ [periplasm] → 3,4-Dihydroxybenzoate [cytosol] + H+ [cytosol]
   Genes: k141_11_98

24. 4 Oxopentanoate transport via Na symport (4OXPTNtpp)
   4 Oxopentanoate [periplasm] + Sodium [periplasm] → 4 Oxopentanoate [cytosol] + Sodium [cytosol]

25. 5-Dehydro-D-gluconate transport via proton symport, reversible (periplasm) (5DGLCNt2rpp)
   5-Dehydro-D-gluconate [periplasm] + H+ [periplasm] → 5-Dehydro-D-gluconate [cytosol] + H+ [cytosol]
   Genes: k141_18_233

26. 4-aminobutyrate transport in via proton symport (periplasm) (ABUTt2pp)
   4-Aminobutanoate [periplasm] + H+ [periplasm] → 4-Aminobutanoate [cytosol] + H+ [cytosol]
   Genes: k141_18_331

27. N-Acetyl-D-glucosamine transport via PEP:Pyr PTS  (periplasm) (ACGAptspp)
   N-Acetyl-D-glucosamine [periplasm] + Phosphoenolpyruvate [cytosol] → N-Acetyl-D-glucosamine 6-phosphate [cytosol] + Pyruvate [cytosol]
   Genes: k141_18_201 or k141_18_404 or (k141_18_201 and k141_18_404)

28. Adenine transport via proton symport (reversible) (periplasm) (ADEt2rpp)
   Adenine [periplasm] + H+ [periplasm] → Adenine [cytosol] + H+ [cytosol]
   Genes: k141_17_255 or k141_18_317

29. 2-oxoglutarate reversible transport via symport (periplasm) (AKGt2rpp)
   2-Oxoglutarate [periplasm] + H+ [periplasm] → 2-Oxoglutarate [cytosol] + H+ [cytosol]
   Genes: k141_17_121

30. D-alanyl-D-alanine (DalaDala) transport via ABC system (periplasm) (ALAALAabcpp)
   D-Alanyl-D-alanine [periplasm] + ATP [cytosol] + H2O [cytosol] → ADP [cytosol] + D-Alanyl-D-alanine [cytosol] + H+ [cytosol] + Phosphate [cytosol]
   Genes: (k141_11_90 and k141_17_13 and k141_17_14) or (k141_11_119 and k141_11_88 and k141_17_14 and k141_18_339) or (k141_11_117 and k141_11_119 and k141_11_87 and k141_11_88 and k141_11_91) or (k141_11_117 and k141_11_119 and k141_11_87 and k141_11_91 and k141_17_13) or (k141_11_119 and k141_11_87 and k141_11_88 and k141_11_91 and k141_18_338) or (k141_11_119 and k141_11_88 and k141_11_91 and k141_17_14 and k141_18_339) or (k141_11_119 and k141_11_88 and k141_14_61 and k141_17_14 and k141_18_339)

31. L-alanine transport via ABC system (periplasm) (ALAabcpp)
   L-Alanine [periplasm] + ATP [cytosol] + H2O [cytosol] → ADP [cytosol] + L-Alanine [cytosol] + H+ [cytosol] + Phosphate [cytosol]
   Genes: k141_18_499 and k141_18_500 and k141_18_501 and k141_18_502

32. L-alanine transport in via proton symport (periplasm) (ALAt2pp)
   L-Alanine [periplasm] + H+ [periplasm] → L-Alanine [cytosol] + H+ [cytosol]
   Genes: k141_18_104

33. Arginine/agmatine antiport (periplasm) (ARGAGMt7pp)
   Agmatine [cytosol] + L-Arginine [periplasm] ⇌ Agmatine [periplasm] + L-Arginine [cytosol]

34. L-arginine transport via ABC system (periplasm) (ARGabcpp), EC 3.6.3.21
   L-Arginine [periplasm] + ATP [cytosol] + H2O [cytosol] → ADP [cytosol] + L-Arginine [cytosol] + H+ [cytosol] + Phosphate [cytosol]
   Genes: k141_3_3 or (k141_10_8 and k141_17_131) or (k141_11_255 and k141_18_523) or (k141_17_126 and k141_17_127) or (k141_17_131 and k141_18_120) or (k141_17_131 and k141_18_524) or (k141_17_131 and k141_3_3) or (k141_18_523 and k141_18_524) or (k141_17_128 and k141_17_32 and k141_18_523) or (k141_17_131 and k141_18_522 and k141_18_524)

35. L lysine transport in via proton symport  periplasm (ARGt2pp)
   L-Arginine [periplasm] + H+ [periplasm] → L-Arginine [cytosol] + H+ [cytosol]
   Genes: k141_14_88

36. L-aspartate transport via ABC system (periplasm) (ASPabcpp), EC 3.6.3.21
   L-Aspartate [periplasm] + ATP [cytosol] + H2O [cytosol] → ADP [cytosol] + L-Aspartate [cytosol] + H+ [cytosol] + Phosphate [cytosol]
   Genes: (k141_10_15 and k141_17_128) or (k141_17_128 and k141_17_130) or (k141_17_128 and k141_17_31) or (k141_17_128 and k141_17_32 and k141_18_523)

37. Beta-alanine transport in via proton symport (periplasm) (BALAt2pp)
   Beta-Alanine [periplasm] + H+ [periplasm] → Beta-Alanine [cytosol] + H+ [cytosol]
   Genes: k141_18_104

38. Bicarbonate transport via ABC system (periplasm) (BCT1_syn)
   ATP [cytosol] + H2O [cytosol] + Bicarbonate [periplasm] → ADP [cytosol] + H+ [cytosol] + Bicarbonate [cytosol] + Phosphate [cytosol]
   Genes: k141_17_260

39. Benzyl alcohol transport in via proton symport (periplasm) (BZALCt2pp)
   Benzyl alcohol [periplasm] + H+ [periplasm] → Benzyl alcohol [cytosol] + H+ [cytosol]

40. Calcium transport via ABC system (periplasm) (CA2abcpp), EC 3.6.3.8
   ATP [cytosol] + Calcium [periplasm] + H2O [cytosol] → ADP [cytosol] + Calcium [cytosol] + H+ [cytosol] + Phosphate [cytosol]
   Genes: k141_11_81 or k141_5_3

41. Cellobiose transport via PEPPyr PTS (CELBpts)
   Cellobiose [extracellular space] + Phosphoenolpyruvate [cytosol] → 6-Phospho-beta-D-glucosyl-(1,4)-D-glucose [cytosol] + Pyruvate [cytosol]
   Genes: k141_18_201

42. L-Cysteinylglycine (Cys-Gly) transport via ABC system (periplasm) (CGLYabcpp)
   ATP [cytosol] + Cys Gly [periplasm] + H2O [cytosol] → ADP [cytosol] + Cys Gly [cytosol] + H+ [cytosol] + Phosphate [cytosol]
   Genes: (k141_11_119 and k141_11_88 and k141_17_14 and k141_18_339) or (k141_11_117 and k141_11_119 and k141_11_87 and k141_11_88 and k141_11_91) or (k141_11_117 and k141_11_119 and k141_11_87 and k141_11_91 and k141_17_13) or (k141_11_119 and k141_11_87 and k141_11_88 and k141_11_91 and k141_18_338) or (k141_11_119 and k141_11_88 and k141_11_91 and k141_17_14 and k141_18_339) or (k141_11_119 and k141_11_88 and k141_14_61 and k141_17_14 and k141_18_339)

43. Choline transport via ABC system (periplasm) (CHLabcpp)
   ATP [cytosol] + Choline [periplasm] + H2O [cytosol] → ADP [cytosol] + Choline [cytosol] + H+ [cytosol] + Phosphate [cytosol]
   Genes: k141_18_517

44. Chitobiose transport via PEP:Pyr PTS (periplasm) (CHTBSptspp)
   N,N'-diacetylchitobiose [periplasm] + Phosphoenolpyruvate [cytosol] → Diacetylchitobiose-6-phosphate [cytosol] + Pyruvate [cytosol]
   Genes: k141_18_201

45. Citrate proton symport periplasm (CITt_kt)
   Citrate [periplasm] + H+ [periplasm] → Citrate [cytosol] + H+ [cytosol]
   Genes: k141_17_121

46. Chloramphenicol transport via diffusion  periplasm to cytosol (CMt2ppi)
   Chloramphenicol [periplasm] → Chloramphenicol [cytosol]

47. CO2 transporter via diffusion (periplasm) (CO2tpp)
   CO2 [periplasm] ⇌ CO2 [cytosol]
   Genes: none (spontaneous)

48. Creatine transport via proton symport  reversible  periplasm (CREATtpp)
   Creatine cytosol [periplasm] + H+ [periplasm] → Creatine cytosol [cytosol] + H+ [cytosol]
   Genes: k141_17_121

49. L-carnitine transport via ABC system (periplasm) (CRNabcpp)
   ATP [cytosol] + L-Carnitine [periplasm] + H2O [cytosol] → ADP [cytosol] + L-Carnitine [cytosol] + H+ [cytosol] + Phosphate [cytosol]
   Genes: k141_17_37 or k141_17_544 or (k141_16_34 and k141_17_544)

50. L-carnitine outward transport (H+ antiport) (CRNt2rpp)
   L-Carnitine [periplasm] + H+ [periplasm] → L-Carnitine [cytosol] + H+ [cytosol]
   Genes: k141_17_121

51. Cretinine transport via proton symport  reversible  periplasm (CRTNtpp)
   Creatinine [periplasm] + H+ [periplasm] → Creatinine [cytosol] + H+ [cytosol]

52. Crotonobetaine transport via ABC system (periplasm) (CTBTabcpp)
   ATP [cytosol] + Crotonobetaine [periplasm] + H2O [cytosol] → ADP [cytosol] + Crotonobetaine [cytosol] + H+ [cytosol] + Phosphate [cytosol]
   Genes: k141_17_37 or k141_17_544 or (k141_16_34 and k141_17_544)

53. Cronobetaine outward transport (H+ antiport) (CTBTt2rpp)
   Crotonobetaine [periplasm] + H+ [periplasm] ⇌ Crotonobetaine [cytosol] + H+ [cytosol]
   Genes: k141_17_121

54. Copper transport via ABC system (periplasm) (CUabcpp), EC 3.6.3.4
   ATP [cytosol] + Copper [periplasm] + H2O [cytosol] → ADP [cytosol] + Copper [cytosol] + H+ [cytosol] + Phosphate [cytosol]
   Genes: k141_17_231 or k141_8_79

55. Cytidine transport in via proton symport (periplasm) (CYTDt2pp)
   Cytidine [periplasm] + H+ [periplasm] → Cytidine [cytosol] + H+ [cytosol]

56. Co transport via diffusion (periplasm to cytosol) (Cotpp)
   Carbon monoxide [periplasm] ⇌ Carbon monoxide [cytosol]
   Genes: none (spontaneous)

57. D-alanine transport via ABC peptide transporter (DALAabcpp)
   D-Alanine [periplasm] + ATP [cytosol] + H2O [cytosol] → ADP [cytosol] + D-Alanine [cytosol] + H+ [cytosol] + Phosphate [cytosol]
   Genes: k141_18_499 and k141_18_500 and k141_18_501 and k141_18_502

58. D-alanine transport in via proton symport (periplasm) (DALAt2pp)
   D-Alanine [periplasm] + H+ [periplasm] → D-Alanine [cytosol] + H+ [cytosol]
   Genes: k141_18_104

59. D-serine transport in via proton symport (periplasm) (DSERt2pp)
   H+ [periplasm] + D-Serine [periplasm] → H+ [cytosol] + D-Serine [cytosol]
   Genes: k141_18_104

60. 1-deoxy-d-xyluose transport (DXYLUDtpp)
   1-deoxy-D-xylulose [periplasm] + H+ [periplasm] → 1-deoxy-D-xylulose [cytosol] + H+ [cytosol]

61. Ethanolamine transport in via proton symport (ETHAt2pp)
   Ethanolamine [periplasm] + H+ [periplasm] → Ethanolamine [cytosol] + H+ [cytosol]
   Genes: k141_17_22

62. Formaldehyde transport via diffusion (periplasm) (FALDtpp)
   Formaldehyde [periplasm] ⇌ Formaldehyde [cytosol]
   Genes: none (spontaneous)

63. Enterochelin transport2 via ABC system periplasm (FEENTER2tpp)
   ATP [cytosol] + Enterochelin [cytosol] + H2O [cytosol] → ADP [cytosol] + Enterochelin [periplasm] + H+ [cytosol] + Phosphate [cytosol]
   Genes: k141_4_14

64. Fructose transport via PEP:Pyr PTS (f6p generating) (periplasm) (FRUpts2pp)
   D-Fructose [periplasm] + Phosphoenolpyruvate [cytosol] → D-Fructose 6-phosphate [cytosol] + Pyruvate [cytosol]
   Genes: k141_18_201

65. D-fructose transport via PEP:Pyr PTS (periplasm) (FRUptspp)
   D-Fructose [periplasm] + Phosphoenolpyruvate [cytosol] → D-Fructose 1-phosphate [cytosol] + Pyruvate [cytosol]
   Genes: k141_18_201

66. Sn-glycerol-3-phosphocholine transport via ABC system (periplasm) (G3PCabcpp)
   ATP [cytosol] + Sn-Glycero-3-phosphocholine [periplasm] + H2O [cytosol] → ADP [cytosol] + Sn-Glycero-3-phosphocholine [cytosol] + H+ [cytosol] + Phosphate [cytosol]
   Genes: (k141_10_23 and k141_3_8 and k141_8_22) or (k141_10_23 and k141_7_7 and k141_8_22)

67. Sn-glycerol-3-phosphoethanolamine transport via ABC system (periplasm) (G3PEabcpp)
   ATP [cytosol] + Sn-Glycero-3-phosphoethanolamine [periplasm] + H2O [cytosol] → ADP [cytosol] + Sn-Glycero-3-phosphoethanolamine [cytosol] + H+ [cytosol] + Phosphate [cytosol]
   Genes: (k141_10_23 and k141_3_8 and k141_8_22) or (k141_10_23 and k141_7_7 and k141_8_22)

68. Sn-glycerol-3-phosphoglycerol transport via ABC system (periplasm) (G3PGabcpp)
   ATP [cytosol] + Glycerophosphoglycerol [periplasm] + H2O [cytosol] → ADP [cytosol] + Glycerophosphoglycerol [cytosol] + H+ [cytosol] + Phosphate [cytosol]
   Genes: (k141_10_23 and k141_3_8 and k141_8_22) or (k141_10_23 and k141_7_7 and k141_8_22)

69. Sn-glycerol-3-phosphoethanolamine transport via ABC system (periplasm) (G3PIabcpp)
   ATP [cytosol] + Sn-Glycero-3-phospho-1-inositol [periplasm] + H2O [cytosol] → ADP [cytosol] + Sn-Glycero-3-phospho-1-inositol [cytosol] + H+ [cytosol] + Phosphate [cytosol]
   Genes: (k141_10_23 and k141_3_8 and k141_8_22) or (k141_10_23 and k141_7_7 and k141_8_22)

70. D-galactose transport via ABC system (periplasm) (GALabcpp), EC 3.6.3.17
   ATP [cytosol] + D-Galactose [periplasm] + H2O [cytosol] → ADP [cytosol] + D-Galactose [cytosol] + H+ [cytosol] + Phosphate [cytosol]
   Genes: k141_17_139 or (k141_17_138 and k141_17_140 and k141_17_141) or (k141_17_138 and k141_17_139 and k141_17_140 and k141_17_141)

71. D-gluconate transport via proton symport, reversible (periplasm) (GLCNt2rpp)
   D-Gluconate [periplasm] + H+ [periplasm] → D-Gluconate [cytosol] + H+ [cytosol]
   Genes: k141_18_233

72. D-glucose transport via ABC system (periplasm) (GLCabcpp), EC 3.6.3.17
   ATP [cytosol] + D-Glucose [periplasm] + H2O [cytosol] → ADP [cytosol] + D-Glucose [cytosol] + H+ [cytosol] + Phosphate [cytosol]
   Genes: k141_17_139 or (k141_10_23 and k141_18_487 and k141_4_31)

73. D-glucose transport via PEP:Pyr PTS (periplasm) (GLCptspp)
   D-Glucose [periplasm] + Phosphoenolpyruvate [cytosol] → D-Glucose 6-phosphate [cytosol] + Pyruvate [cytosol]
   Genes: k141_18_201

74. L-glutamine transport via ABC system (periplasm) (GLNabcpp), EC 3.6.3.21
   ATP [cytosol] + L-Glutamine [periplasm] + H2O [cytosol] → ADP [cytosol] + L-Glutamine [cytosol] + H+ [cytosol] + Phosphate [cytosol]
   Genes: (k141_17_126 and k141_17_127) or (k141_17_126 and k141_17_128) or (k141_17_126 and k141_18_524)

75. Glutarate reversible transport via symport  periplasm (GLUTARt2rpp)
   Glutarate [periplasm] + H+ [periplasm] → Glutarate [cytosol] + H+ [cytosol]
   Genes: k141_17_121

76. L-glutamate transport via ABC system (periplasm) (GLUabcpp), EC 3.6.3.21
   ATP [cytosol] + L-Glutamate [periplasm] + H2O [cytosol] → ADP [cytosol] + L-Glutamate [cytosol] + H+ [cytosol] + Phosphate [cytosol]
   Genes: (k141_10_15 and k141_17_128) or (k141_17_128 and k141_17_130) or (k141_17_128 and k141_17_31) or (k141_17_128 and k141_17_32 and k141_18_523)

77. Glyceraldehyde facilitated diffusion (periplasm) (GLYALDtpp)
   D-Glyceraldehyde [periplasm] ⇌ D-Glyceraldehyde [cytosol]
   Genes: k141_14_36

78. Sn-Glycerol 3-phosphate transport via ABC system (periplasm) (GLYC3Pabcpp), EC 3.6.3.20
   ATP [cytosol] + Glycerol 3-phosphate [periplasm] + H2O [cytosol] → ADP [cytosol] + Glycerol 3-phosphate [cytosol] + H+ [cytosol] + Phosphate [cytosol]
   Genes: (k141_10_23 and k141_3_8 and k141_8_22) or (k141_10_23 and k141_7_7 and k141_8_22)

79. Glycerol transport via channel (periplasm) (GLYCtpp)
   Glycerol [cytosol] ⇌ Glycerol [periplasm]
   Genes: k141_14_36 (can also be spontaneous)

80. Guanosine transport in via proton symport (periplasm) (GSNt2pp)
   Guanosine [periplasm] + H+ [periplasm] → Guanosine [cytosol] + H+ [cytosol]

81. Guanine transport in via proton symport (periplasm) (GUAt2pp)
   Guanine [periplasm] + H+ [periplasm] → Guanine [cytosol] + H+ [cytosol]
   Genes: k141_17_255 or k141_18_317

82. Guanine transport via diffusion (periplasm) (GUAtpp)
   Guanine [periplasm] ⇌ Guanine [cytosol]
   Genes: k141_18_317

83. H2O transport via diffusion (periplasm) (H2Otpp)
   H2O [periplasm] ⇌ H2O [cytosol]
   Genes: none (spontaneous)

84. Mercury  Hg2  transport via diffusion  periplasm to cytoplasm (HG2tppi)
   Mercury charged 2 [periplasm] → Mercury charged 2 [cytosol]

85. L-histidine transport via ABC system (periplasm) (HISabcpp), EC 3.6.3.21
   ATP [cytosol] + H2O [cytosol] + L-Histidine [periplasm] → ADP [cytosol] + H+ [cytosol] + L-Histidine [cytosol] + Phosphate [cytosol]
   Genes: k141_3_3 or (k141_17_131 and k141_18_524) or (k141_17_128 and k141_17_32 and k141_18_523) or (k141_17_129 and k141_17_131 and k141_3_3) or (k141_18_499 and k141_18_500 and k141_18_501 and k141_18_502)

86. L-histidine reversible transport via proton symport (periplasm) (HISt2rpp)
   H+ [periplasm] + L-Histidine [periplasm] → H+ [cytosol] + L-Histidine [cytosol]
   Genes: k141_18_96

87. Hypoxanthine transport in via proton symport (periplasm) (HXANt2pp)
   H+ [periplasm] + Hypoxanthine [periplasm] → H+ [cytosol] + Hypoxanthine [cytosol]
   Genes: k141_18_317

88. Hypoxanthine transport (periplasm) (HYXNtpp)
   Hypoxanthine [periplasm] ⇌ Hypoxanthine [cytosol]
   Genes: k141_18_317

89. L-idonate transport via proton symport, reversible (periplasm) (IDONt2rpp), EC 3.6.3
   H+ [periplasm] + L-Idonate [periplasm] → H+ [cytosol] + L-Idonate [cytosol]
   Genes: k141_18_233

90. L-isoleucine transport via ABC system (periplasm) (ILEabcpp)
   ATP [cytosol] + H2O [cytosol] + L-Isoleucine [periplasm] → ADP [cytosol] + H+ [cytosol] + L-Isoleucine [cytosol] + Phosphate [cytosol]
   Genes: (k141_17_128 and k141_17_32 and k141_18_523) or (k141_18_499 and k141_18_500 and k141_18_501 and k141_18_502)

91. L-leucine transport via ABC system (periplasm) (LEUabcpp)
   ATP [cytosol] + H2O [cytosol] + L-Leucine [periplasm] → ADP [cytosol] + H+ [cytosol] + L-Leucine [cytosol] + Phosphate [cytosol]
   Genes: (k141_17_128 and k141_17_32 and k141_18_523) or (k141_18_499 and k141_18_500 and k141_18_501 and k141_18_502)

92. L-lysine transport via ABC system (periplasm) (LYSabcpp), EC 3.6.3.21
   ATP [cytosol] + H2O [cytosol] + L-Lysine [periplasm] → ADP [cytosol] + H+ [cytosol] + L-Lysine [cytosol] + Phosphate [cytosol]
   Genes: k141_3_3 or (k141_17_126 and k141_17_127) or (k141_17_128 and k141_3_1) or (k141_17_131 and k141_18_524) or (k141_17_131 and k141_3_3) or (k141_18_523 and k141_18_524) or (k141_10_15 and k141_17_127 and k141_17_34) or (k141_17_131 and k141_18_522 and k141_18_524)

93. L-lysine transport in via proton symport (periplasm) (LYSt2pp)
   H+ [periplasm] + L-Lysine [periplasm] → H+ [cytosol] + L-Lysine [cytosol]
   Genes: k141_14_88

94. Maltohexaose transport via ABC system (periplasm) (MALTHXabcpp)
   ATP [cytosol] + H2O [cytosol] + Maltohexaose [periplasm] → ADP [cytosol] + H+ [cytosol] + Maltohexaose [cytosol] + Phosphate [cytosol]
   Genes: (k141_10_23 and k141_16_34 and k141_9_18) or (k141_10_23 and k141_3_8 and k141_4_19) or (k141_10_23 and k141_3_8 and k141_9_18)

95. Maltose transport via ABC system (periplasm) (MALTabcpp), EC 3.6.3.19
   ATP [cytosol] + H2O [cytosol] + Maltose [periplasm] → ADP [cytosol] + H+ [cytosol] + Maltose [cytosol] + Phosphate [cytosol]
   Genes: (k141_10_23 and k141_16_34 and k141_9_18) or (k141_10_23 and k141_3_8 and k141_4_19) or (k141_10_23 and k141_3_8 and k141_9_18)

96. Maltose transport via PEP:Pyr PTS (periplasm) (MALTptspp)
   Maltose [periplasm] + Phosphoenolpyruvate [cytosol] → Maltose 6'-phosphate [cytosol] + Pyruvate [cytosol]
   Genes: k141_18_201

97. D-mannose transport via PEP:Pyr PTS (periplasm) (MANptspp)
   D-Mannose [periplasm] + Phosphoenolpyruvate [cytosol] → D-Mannose 6-phosphate [cytosol] + Pyruvate [cytosol]
   Genes: k141_18_201

98. Methanol reversible transport via diffusion (periplasm) (MEOHtrpp)
   Methanol [periplasm] ⇌ Methanol [cytosol]
   Genes: none (spontaneous)

99. D-methionine transport via ABC system (periplasm) (METDabcpp)
   ATP [cytosol] + H2O [cytosol] + D-Methionine [periplasm] → ADP [cytosol] + H+ [cytosol] + D-Methionine [cytosol] + Phosphate [cytosol]
   Genes: (k141_11_24 and k141_17_37) or (k141_11_22 and k141_11_24 and k141_17_37)

100. L-methionine transport via ABC system (periplasm) (METabcpp)
   ATP [cytosol] + H2O [cytosol] + L-Methionine [periplasm] → ADP [cytosol] + H+ [cytosol] + L-Methionine [cytosol] + Phosphate [cytosol]
   Genes: (k141_11_24 and k141_17_37) or (k141_11_22 and k141_11_24 and k141_17_37) or (k141_17_128 and k141_17_32 and k141_18_523)

101. S-methylmethionine permease (periplasm) (MMETt2pp)
   H+ [periplasm] + S-Methyl-L-methionine [periplasm] → H+ [cytosol] + S-Methyl-L-methionine [cytosol]
   Genes: k141_14_88